AGORA2 Klebsiella pneumoniae UHKPC27: Fatty acid synthesis (part 2 of 2)
Organism: Klebsiella pneumoniae UHKPC27
137 reactions and 21 genes.
Reactions are grouped by the subsystem they have in other AGORA2 strains.

- 4-methyl-3-hydroxy-hexanoyl-ACP => 4-methyl-trans-hex-2-enoyl-ACP + Water in the cytoplasm. 4-methyl-3-hydroxy-hexanoyl-ACP hydro-lyase (EC 4.2.1.59), no gene assigned.
- 4-methyl-trans-hex-2-enoyl-ACP + proton + Nicotinamide adenine dinucleotide - reduced => 4-methyl-hexanoyl-ACP + Nicotinamide adenine dinucleotide in the cytoplasm. 4-methyl-trans-hex-2-enoyl-ACPNAD+ oxidoreductase (A-specific) (EC 1.3.1.9), encoded by HK58_RS04915.
- 4-methyl-hexanoyl-ACP + proton + Malonyl-[acyl-carrier protein] => 6-methyl-3-oxo-octanoyl-ACP + acyl carrier protein + Carbon dioxide in the cytoplasm. 4-methyl-hexanoyl-ACPmalonyl-[acyl-carrier-protein] C-acyltransferase (decarboxylating) (EC 2.3.1.41), encoded by HK58_RS06010 and (HK58_RS06030 or HK58_RS10140).
- 6-methyl-3-oxo-octanoyl-ACP + proton + Nicotinamide adenine dinucleotide phosphate - reduced <=> 6-methyl-3-hydroxy-octanoyl-ACP + Nicotinamide adenine dinucleotide phosphate in the cytoplasm. 6-methyl-3-oxo-octanoyl-ACPNADP+ oxidoreductase (EC 1.1.1.100), encoded by HK58_RS01200 or HK58_RS07935 or HK58_RS06020 or HK58_RS11185 or HK58_RS00655.
- 6-methyl-3-hydroxy-octanoyl-ACP => 6-methyl-trans-oct-2-enoyl-ACP + Water in the cytoplasm. 6-methyl-3-hydroxy-octanoyl-ACP hydro-lyase (EC 4.2.1.59), no gene assigned.
- 6-methyl-trans-oct-2-enoyl-ACP + proton + Nicotinamide adenine dinucleotide - reduced => 6-methyl-octanoyl-ACP + Nicotinamide adenine dinucleotide in the cytoplasm. 6-methyl-trans-oct-2-enoyl-ACPNAD+ oxidoreductase (A-specific) (EC 1.3.1.9), encoded by HK58_RS04915.
- 6-methyl-octanoyl-ACP + proton + Malonyl-[acyl-carrier protein] => 8-methyl-3-oxo-decanoyl-ACP + acyl carrier protein + Carbon dioxide in the cytoplasm. 6-methyl-octanoyl-ACPmalonyl-[acyl-carrier-protein] C-acyltransferase (decarboxylating) (EC 2.3.1.41), encoded by (HK58_RS06030 or HK58_RS10140) and HK58_RS06010.
- 8-methyl-3-oxo-decanoyl-ACP + proton + Nicotinamide adenine dinucleotide phosphate - reduced <=> 8-methyl-3-hydroxy-decanoyl-ACP + Nicotinamide adenine dinucleotide phosphate in the cytoplasm. 8-methyl-3-oxo-decanoyl-ACPNADP+ oxidoreductase (EC 1.1.1.100), encoded by HK58_RS01200 or HK58_RS00655 or HK58_RS06020 or HK58_RS07935 or HK58_RS11185.
- 8-methyl-3-hydroxy-decanoyl-ACP => 8-methyl-trans-dec-2-enoyl-ACP + Water in the cytoplasm. 8-methyl-3-hydroxy-decanoyl-ACP hydro-lyase (EC 4.2.1.59), no gene assigned.
- 8-methyl-trans-dec-2-enoyl-ACP + proton + Nicotinamide adenine dinucleotide - reduced => 8-methyl-decanoyl-ACP + Nicotinamide adenine dinucleotide in the cytoplasm. 8-methyl-trans-dec-2-enoyl-ACPNAD+ oxidoreductase (A-specific) (EC 1.3.1.9), encoded by HK58_RS04915.
- 8-methyl-decanoyl-ACP + proton + Malonyl-[acyl-carrier protein] => 10-methyl-3-oxo-dodecanoyl-ACP + acyl carrier protein + Carbon dioxide in the cytoplasm. 8-methyl-decanoyl-ACPmalonyl-[acyl-carrier-protein] C-acyltransferase (decarboxylating) (EC 2.3.1.41), encoded by (HK58_RS10140 or HK58_RS06030) and HK58_RS06010.
- 10-methyl-3-oxo-dodecanoyl-ACP + proton + Nicotinamide adenine dinucleotide phosphate - reduced <=> 10-methyl-3-hydroxy-dodecanoyl-ACP + Nicotinamide adenine dinucleotide phosphate in the cytoplasm. 10-methyl-3-oxo-dodecanoyl-ACPNADP+ oxidoreductase (EC 1.1.1.100), encoded by HK58_RS01200 or HK58_RS00655 or HK58_RS06020 or HK58_RS07935 or HK58_RS11185.
- 10-methyl-3-hydroxy-dodecanoyl-ACP => 10-methyl-trans-dodec-2-enoyl-ACP + Water in the cytoplasm. 10-methyl-3-hydroxy-dodecanoyl-ACP hydro-lyase (EC 4.2.1.59), no gene assigned.
- 10-methyl-trans-dodec-2-enoyl-ACP + proton + Nicotinamide adenine dinucleotide - reduced => 10-methyl-dodecanoyl-ACP + Nicotinamide adenine dinucleotide in the cytoplasm. 10-methyl-trans-dodec-2-enoyl-ACPNAD+ oxidoreductase (A-specific) (EC 1.3.1.9), encoded by HK58_RS04915.
- 4-methyl-pentanoyl-ACP + proton + Malonyl-[acyl-carrier protein] => 6-methyl-3-oxo-heptanoyl-ACP + acyl carrier protein + Carbon dioxide in the cytoplasm. 4-methyl-pentanoyl-ACPmalonyl-[acyl-carrier-protein] C-acyltransferase (decarboxylating) (EC 2.3.1.41), encoded by (HK58_RS06030 or HK58_RS10140) and HK58_RS06010.
- 6-methyl-3-oxo-heptanoyl-ACP + proton + Nicotinamide adenine dinucleotide phosphate - reduced <=> 6-methyl-3-hydroxy-heptanoyl-ACP + Nicotinamide adenine dinucleotide phosphate in the cytoplasm. 6-methyl-3-oxo-heptanoyl-ACPNADP+ oxidoreductase (EC 1.1.1.100), encoded by HK58_RS00655 or HK58_RS11185 or HK58_RS06020 or HK58_RS07935 or HK58_RS01200.
- Butyryl-ACP (n-C4:0ACP) + proton + Malonyl-[acyl-carrier protein] => 3-Oxohexanoyl-[acyl-carrier protein] + acyl carrier protein + Carbon dioxide in the cytoplasm. 3-oxoacyl-[acyl-carrier-protein] synthase (n-C6:0) (EC 2.3.1.41), encoded by ((HK58_RS10140 or HK58_RS06030) and HK58_RS06010) or HK58_RS20420.
- 3-Oxohexanoyl-[acyl-carrier protein] + proton + Nicotinamide adenine dinucleotide phosphate - reduced <=> (R)-3-Hydroxyhexanoyl-[acyl-carrier protein] + Nicotinamide adenine dinucleotide phosphate in the cytoplasm. 3-oxoacyl-[acyl-carrier-protein] reductase (n-C6:0) (EC 1.1.1.100), encoded by HK58_RS01200 or HK58_RS00655 or HK58_RS06020 or HK58_RS07935 or HK58_RS11185.
- (R)-3-Hydroxyhexanoyl-[acyl-carrier protein] => Water + trans-Hex-2-enoyl-[acyl-carrier protein] in the cytoplasm. 3-hydroxyacyl-[acyl-carrier-protein] dehydratase (n-C6:0) (EC 4.2.1.59), no gene assigned.
- proton + Nicotinamide adenine dinucleotide - reduced + trans-Hex-2-enoyl-[acyl-carrier protein] => Hexanoyl-ACP (n-C6:0ACP) + Nicotinamide adenine dinucleotide in the cytoplasm. enoyl-[acyl-carrier-protein] reductase (NADH) (n-C6:0) (EC 1.3.1.9), encoded by HK58_RS04915.
- proton + Hexanoyl-ACP (n-C6:0ACP) + Malonyl-[acyl-carrier protein] => 3-Oxooctanoyl-[acyl-carrier protein] + acyl carrier protein + Carbon dioxide in the cytoplasm. 3-oxoacyl-[acyl-carrier-protein] synthase (n-C8:0) (EC 2.3.1.41), encoded by ((HK58_RS06030 or HK58_RS10140) and HK58_RS06010) or HK58_RS20420.
- 3-Oxooctanoyl-[acyl-carrier protein] + proton + Nicotinamide adenine dinucleotide phosphate - reduced <=> (R)-3-Hydroxyoctanoyl-[acyl-carrier protein] + Nicotinamide adenine dinucleotide phosphate in the cytoplasm. 3-oxoacyl-[acyl-carrier-protein] reductase (n-C8:0) (EC 1.1.1.100), encoded by HK58_RS01200 or HK58_RS07935 or HK58_RS06020 or HK58_RS11185 or HK58_RS00655.
- (R)-3-Hydroxyoctanoyl-[acyl-carrier protein] => Water + trans-Oct-2-enoyl-[acyl-carrier protein] in the cytoplasm. 3-hydroxyacyl-[acyl-carrier-protein] dehydratase (n-C8:0) (EC 4.2.1.59), no gene assigned.
- proton + Nicotinamide adenine dinucleotide - reduced + trans-Oct-2-enoyl-[acyl-carrier protein] => Nicotinamide adenine dinucleotide + Octanoyl-ACP (n-C8:0ACP) in the cytoplasm. enoyl-[acyl-carrier-protein] reductase (NADH) (n-C8:0) (EC 1.3.1.9), encoded by HK58_RS04915.
- 6-methyl-heptanoyl-ACP + proton + Malonyl-[acyl-carrier protein] => 8-methyl-3-oxo-nonanoyl-ACP + acyl carrier protein + Carbon dioxide in the cytoplasm. 6-methyl-heptanoyl-ACPmalonyl-[acyl-carrier-protein] C-acyltransferase (decarboxylating) (EC 2.3.1.41), encoded by HK58_RS06010 and (HK58_RS10140 or HK58_RS06030).
- 8-methyl-3-oxo-nonanoyl-ACP + proton + Nicotinamide adenine dinucleotide phosphate - reduced <=> 8-methyl-3-hydroxy-nonanoyl-ACP + Nicotinamide adenine dinucleotide phosphate in the cytoplasm. 8-methyl-3-oxo-nonanoyl-ACPNADP+ oxidoreductase (EC 1.1.1.100), encoded by HK58_RS01200 or HK58_RS00655 or HK58_RS07935 or HK58_RS06020 or HK58_RS11185.
- 8-methyl-nonanoyl-ACP + proton + Malonyl-[acyl-carrier protein] => 10-methyl-3-oxo-undecanoyl-ACP + acyl carrier protein + Carbon dioxide in the cytoplasm. 8-methyl-nonanoyl-ACPmalonyl-[acyl-carrier-protein] C-acyltransferase (decarboxylating) (EC 2.3.1.41), encoded by HK58_RS06010 and (HK58_RS06030 or HK58_RS10140).
- 10-methyl-3-oxo-undecanoyl-ACP + proton + Nicotinamide adenine dinucleotide phosphate - reduced <=> 10-methyl-3-hydroxy-undecanoyl-ACP + Nicotinamide adenine dinucleotide phosphate in the cytoplasm. 10-methyl-3-oxo-undecanoyl-ACPNADP+ oxidoreductase (EC 1.1.1.100), encoded by HK58_RS01200 or HK58_RS00655 or HK58_RS07935 or HK58_RS06020 or HK58_RS11185.
- Acetyl-ACP + proton + Malonyl-[acyl-carrier protein] => acyl carrier protein + Acetoacetyl-ACP + Carbon dioxide in the cytoplasm. beta-ketoacyl-ACP synthase (EC 2.3.1.41), encoded by ((HK58_RS10140 or HK58_RS06030) and HK58_RS06010) or HK58_RS20420.
- Acetoacetyl-ACP + proton + Nicotinamide adenine dinucleotide phosphate - reduced <=> (3R)-3-Hydroxyacyl-[acyl-carrier protein] + Nicotinamide adenine dinucleotide phosphate in the cytoplasm. 3-oxoacyl-[acyl-carrier-protein] reductase (n-C4:0) (EC 1.1.1.100), encoded by HK58_RS11185 or HK58_RS06020 or HK58_RS07935 or HK58_RS00655 or HK58_RS01200.
- (3R)-3-Hydroxyacyl-[acyl-carrier protein] => But-2-enoyl-[acyl-carrier protein] + Water in the cytoplasm. 3-hydroxyacyl-[acyl-carrier-protein] dehydratase (n-C4:0) (EC 4.2.1.59), no gene assigned.
- But-2-enoyl-[acyl-carrier protein] + proton + Nicotinamide adenine dinucleotide - reduced => Butyryl-ACP (n-C4:0ACP) + Nicotinamide adenine dinucleotide in the cytoplasm. enoyl-[acyl-carrier-protein] reductase (NADH) (n-C4:0) (EC 1.3.1.9), encoded by HK58_RS04915.
- 12-methyl-trans-tridec-2-enoyl-ACP + proton + Nicotinamide adenine dinucleotide - reduced => 12-methyl-tridecanoyl-ACP + Nicotinamide adenine dinucleotide in the cytoplasm. 12-methyl-trans-tridec-2-enoyl-ACPNAD+ oxidoreductase (A-specific) (EC 1.3.1.9), encoded by HK58_RS04915.
- 14-methyl-trans-pentadec-2-enoyl-ACP + proton + Nicotinamide adenine dinucleotide - reduced => 14-methyl-pentadecanoyl-ACP + Nicotinamide adenine dinucleotide in the cytoplasm. 14-methyl-trans-pentadec-2-enoyl-ACPNAD+ oxidoreductase (A-specific) (EC 1.3.1.9), encoded by HK58_RS04915.
- proton + Nicotinamide adenine dinucleotide - reduced + trans-Hexadec-2-enoyl-[acyl-carrier protein] => Nicotinamide adenine dinucleotide + Palmitoyl-ACP (n-C16:0ACP) in the cytoplasm. enoyl-[acyl-carrier-protein] reductase (NADH) (n-C16:0) (EC 1.3.1.9), encoded by HK58_RS04915.
- 4-methyl-trans-pent-2-enoyl-ACP + proton + Nicotinamide adenine dinucleotide - reduced => 4-methyl-pentanoyl-ACP + Nicotinamide adenine dinucleotide in the cytoplasm. 4-methyl-trans-pent-2-enoyl-ACPNAD+ oxidoreductase (A-specific) (EC 1.3.1.9), encoded by HK58_RS04915.
- 6-methyl-trans-hept-2-enoyl-ACP + proton + Nicotinamide adenine dinucleotide - reduced => 6-methyl-heptanoyl-ACP + Nicotinamide adenine dinucleotide in the cytoplasm. 6-methyl-trans-hept-2-enoyl-ACPNAD+ oxidoreductase (A-specific) (EC 1.3.1.9), encoded by HK58_RS04915.
- 8-methyl-trans-non-2-enoyl-ACP + proton + Nicotinamide adenine dinucleotide - reduced => 8-methyl-nonanoyl-ACP + Nicotinamide adenine dinucleotide in the cytoplasm. 8-methyl-trans-non-2-enoyl-ACPNAD+ oxidoreductase (A-specific) (EC 1.3.1.9), encoded by HK58_RS04915.
- 2-Methylprop-2-enoyl-CoA + Water => (S)-3-Hydroxyisobutyryl-CoA in the cytoplasm. 3-hydroxyacyl-CoA dehydratase (3-hydroxyisobutyryl-CoA) (EC 4.2.1.17), encoded by HK58_RS13720 or HK58_RS20465.
- 2-methylcrotonoyl-CoA(4-) + Water <=> (2S,3S)-3-hydroxy-2-methylbutanoyl-CoA(4-) in the cytoplasm. 2-Methylprop-2-enoyl-CoA (2-Methylbut-2-enoyl-CoA) (EC 4.2.1.17), encoded by HK58_RS20465 or HK58_RS13720.
- (2S,3S)-3-hydroxy-2-methylbutanoyl-CoA(4-) + Nicotinamide adenine dinucleotide <=> 2-methylacetoacetyl-CoA(4-) + proton + Nicotinamide adenine dinucleotide - reduced in the cytoplasm. 3-hydroxyacyl-CoA dehydrogenase (2-Methylacetoacetyl-CoA) (EC 1.1.1.35), encoded by ((HK58_RS18260 or WP_071526697.1 or HK58_RS20465 or HK58_RS13720) and unknown gene) or HK58_RS13720 or HK58_RS20465 or WP_071526697.1 or HK58_RS18260.
- ATP + Coenzyme A + tetradecanoate (n-C14:0) => AMP + Diphosphate + Tetradecanoyl-CoA (n-C14:0CoA) in the cytoplasm. Fatty-Acid- Coenzyme A Ligase (Tetradecanoate) (EC 6.2.1.3), encoded by WP_002910904.1 or HK58_RS19280 or WP_004150815.1.
- Flavin adenine dinucleotide oxidized + Tetradecanoyl-CoA (n-C14:0CoA) <=> Flavin adenine dinucleotide reduced + trans-Tetradec-2-enoyl-CoA in the cytoplasm. acyl-CoA dehydrogenase (tetradecanoyl-CoA) (EC 1.3.3.6, 1.3.8.7, 1.3.8.8), encoded by WP_004151338.1 or HK58_RS26055.
- (S)-3-Hydroxytetradecanoyl-CoA <=> Water + trans-Tetradec-2-enoyl-CoA in the cytoplasm. 3-hydroxyacyl-CoA dehydratase (3-hydroxytetradecanoyl-CoA) (EC 4.2.1.17), encoded by HK58_RS13720 or HK58_RS20465.
- ATP + Coenzyme A + Hexadecanoate (n-C16:0) => AMP + Palmitoyl-CoA (n-C16:0CoA) + Diphosphate in the cytoplasm. C160 Fatty Acid Activation (EC 6.2.1.3), encoded by HK58_RS19280 or WP_004150815.1 or WP_002910904.1.
- Flavin adenine dinucleotide oxidized + Palmitoyl-CoA (n-C16:0CoA) <=> Flavin adenine dinucleotide reduced + trans-Hexadec-2-enoyl-CoA in the cytoplasm. acyl-CoA dehydrogenase (hexadecanoyl-CoA) (EC 1.3.3.6, 1.3.8.7, 1.3.8.8), encoded by WP_004151338.1 or HK58_RS26055.
- (S)-3-Hydroxyhexadecanoyl-CoA <=> Water + trans-Hexadec-2-enoyl-CoA in the cytoplasm. 3-hydroxyacyl-CoA dehydratase (3-hydroxyhexadecanoyl-CoA) (EC 4.2.1.17), encoded by HK58_RS20465 or HK58_RS13720.
- ATP + Coenzyme A + Hexadecenoate (n-C16:1) <=> AMP + Hexadecenoyl-CoA (n-C16:1CoA) + Diphosphate in the cytoplasm. Fatty-Acid- Coenzyme A Ligase (Hexadecenoate), encoded by WP_002910904.1 or WP_004150815.1 or HK58_RS19280.
- ATP + Coenzyme A + octadecanoate (n-C18:0) => AMP + Diphosphate + Stearoyl-CoA (n-C18:0CoA) in the cytoplasm. C180 Fatty Acid Activation (EC 6.2.1.3), encoded by WP_002910904.1 or WP_004150815.1 or HK58_RS19280.
- ATP + Coenzyme A + octadecenoate (n-C18:1) => AMP + Octadecenoyl-CoA (n-C18:1CoA) + Diphosphate in the cytoplasm. C181 Fatty Acid Activation (EC 6.2.1.3), encoded by WP_002910904.1 or HK58_RS19280 or WP_004150815.1.
- ATP + Coenzyme A + Fatty acid (Anteiso-C15:0) <=> fa4coa,Anteiso-C15:0 CoA Anteisopentadecanoyl-CoA + AMP + Diphosphate in the cytoplasm. fatty-acid--CoA ligase (ANTEISO15) (EC 6.2.1.3), encoded by WP_002910904.1 or HK58_RS19280 or WP_004150815.1.
- ATP + Coenzyme A + Fatty acid (Anteiso-C17:0) <=> fa12coa,Anteiso-C17:0 CoA Anteisoheptadecanoyl-CoA + AMP + Diphosphate in the cytoplasm. fatty-acid--CoA ligase (ANTEISO17) (EC 6.2.1.3), encoded by WP_004150815.1 or HK58_RS19280 or WP_002910904.1.
- ATP + Coenzyme A + Fatty acid (Iso-C14:0) <=> AMP + fa1coa,Iso-C14:0 CoA Isotetradecanoyl-CoA + Diphosphate in the cytoplasm. fatty-acid--CoA ligase (ISO14) (EC 6.2.1.3), encoded by WP_002910904.1 or WP_004150815.1 or HK58_RS19280.
- ATP + Coenzyme A + Fatty acid (Iso-C15:0) <=> AMP + fa3coa,Iso-C15:0 CoA Isopentadecanoyl-CoA + Diphosphate in the cytoplasm. fatty-acid--CoA ligase (ISO15) (EC 6.2.1.3), encoded by WP_002910904.1 or WP_004150815.1 or HK58_RS19280.
- ATP + Coenzyme A + Fatty acid (iso-C16:0) <=> AMP + fa6coa,Iso-C16:0 CoA Isohexadecanoyl-CoA + Diphosphate in the cytoplasm. fatty-acid--CoA ligase (ISO16) (EC 6.2.1.3), encoded by HK58_RS19280 or WP_004150815.1 or WP_002910904.1.
- ATP + Coenzyme A + Fatty acid (Iso-C17:0) <=> AMP + fa11coa, Iso-C17:0 CoA Isoheptadecanoyl-CoA + Diphosphate in the cytoplasm. fatty-acid--CoA ligase (ISO17) (EC 6.2.1.3), encoded by WP_002910904.1 or HK58_RS19280 or WP_004150815.1.
- Acetoacetyl-CoA + proton + Nicotinamide adenine dinucleotide - reduced <=> (S)-3-hydroxybutanoyl-CoA(4-) + Nicotinamide adenine dinucleotide in the cytoplasm. 3-hydroxyacyl-CoA dehydrogenase (acetoacetyl-CoA) (EC 1.1.1.35), encoded by ((HK58_RS20465 or HK58_RS13720 or HK58_RS18260 or WP_071526697.1) and unknown gene) or HK58_RS18260 or WP_071526697.1 or HK58_RS20465 or HK58_RS13720.
- (S)-3-hydroxybutanoyl-CoA(4-) <=> crotonoyl-CoA(4-) + Water in the cytoplasm. 3-hydroxyacyl-CoA dehydratase (3-hydroxybutanoyl-CoA) (EC 4.2.1.17), encoded by HK58_RS13720 or HK58_RS20465.
- 3-Oxohexanoyl-CoA + proton + Nicotinamide adenine dinucleotide - reduced <=> (S)-3-Hydroxyhexanoyl-CoA + Nicotinamide adenine dinucleotide in the cytoplasm. 3-hydroxyacyl-CoA dehydrogenase (3-oxohexanoyl-CoA) (EC 1.1.1.35), encoded by ((HK58_RS13720 or HK58_RS20465 or WP_071526697.1 or HK58_RS18260) and unknown gene) or WP_071526697.1 or HK58_RS18260 or HK58_RS13720 or HK58_RS20465.
- 3-Oxooctanoyl-CoA + proton + Nicotinamide adenine dinucleotide - reduced <=> (S)-3-Hydroxyoctanoyl-CoA + Nicotinamide adenine dinucleotide in the cytoplasm. 3-hydroxyacyl-CoA dehydrogenase (3-oxooctanoyl-CoA) (EC 1.1.1.35), encoded by ((HK58_RS20465 or HK58_RS13720 or HK58_RS18260 or WP_071526697.1) and unknown gene) or HK58_RS18260 or WP_071526697.1 or HK58_RS20465 or HK58_RS13720.
- 3-Oxodecanoyl-CoA + proton + Nicotinamide adenine dinucleotide - reduced <=> (S)-3-Hydroxydecanoyl-CoA + Nicotinamide adenine dinucleotide in the cytoplasm. 3-hydroxyacyl-CoA dehydrogenase (3-oxodecanoyl-CoA) (EC 1.1.1.35), encoded by (unknown gene and (HK58_RS13720 or HK58_RS20465 or WP_071526697.1 or HK58_RS18260)) or HK58_RS13720 or HK58_RS20465 or WP_071526697.1 or HK58_RS18260.
- 3-Oxododecanoyl-CoA + proton + Nicotinamide adenine dinucleotide - reduced <=> (S)-3-Hydroxydodecanoyl-CoA + Nicotinamide adenine dinucleotide in the cytoplasm. 3-hydroxyacyl-CoA dehydrogenase (3-oxododecanoyl-CoA) (EC 1.1.1.35), encoded by (unknown gene and (HK58_RS18260 or WP_071526697.1 or HK58_RS20465 or HK58_RS13720)) or HK58_RS20465 or HK58_RS13720 or HK58_RS18260 or WP_071526697.1.
- 3-Oxotetradecanoyl-CoA + proton + Nicotinamide adenine dinucleotide - reduced <=> (S)-3-Hydroxytetradecanoyl-CoA + Nicotinamide adenine dinucleotide in the cytoplasm. 3-hydroxyacyl-CoA dehydrogenase (3-oxotetradecanoyl-CoA) (EC 1.1.1.35), encoded by (unknown gene and (HK58_RS13720 or HK58_RS20465 or WP_071526697.1 or HK58_RS18260)) or HK58_RS13720 or HK58_RS20465 or WP_071526697.1 or HK58_RS18260.
- 3-oxopalmitoyl-CoA(4-) + proton + Nicotinamide adenine dinucleotide - reduced <=> (S)-3-Hydroxyhexadecanoyl-CoA + Nicotinamide adenine dinucleotide in the cytoplasm. 3-hydroxyacyl-CoA dehydrogenase (3-oxohexadecanoyl-CoA) (EC 1.1.1.35), encoded by ((HK58_RS18260 or WP_071526697.1 or HK58_RS20465 or HK58_RS13720) and unknown gene) or HK58_RS18260 or WP_071526697.1 or HK58_RS20465 or HK58_RS13720.
- (3S)-3-Hydroxyadipyl-CoA + Nicotinamide adenine dinucleotide => proton + Nicotinamide adenine dinucleotide - reduced + 3-Oxoadipyl-CoA in the cytoplasm. 3-hydroxyadipyl-CoA dehydrogenase (NADH) (EC 1.1.1.35), encoded by ((HK58_RS18260 or WP_071526697.1 or HK58_RS20465 or HK58_RS13720) and unknown gene) or HK58_RS18260 or WP_071526697.1 or HK58_RS20465 or HK58_RS13720.
- docosanoylcoa + Water <=> Coenzyme A + Behenic acid + proton in the cytoplasm. Palmitoyl Coenzyme A Hydrolase, encoded by WP_004151123.1 or HK58_RS02035.
- Water + tetracosanoyl-CoA (n-C24:0CoA) <=> Coenzyme A + proton + lignocerate in the cytoplasm. Palmitoyl Coenzyme A Hydrolase (EC 3.1.2.2), encoded by WP_004151123.1 or HK58_RS02035.
- Water + nervonyl coenzyme A <=> Coenzyme A + proton + nervonate in the cytoplasm. RE3237, encoded by WP_004151123.1 or HK58_RS02035.
- 11-cis-eicosenoyl-CoA + Water <=> Eicosenoic acid + Coenzyme A + proton in the cytoplasm. RE3238, encoded by WP_004151123.1 or HK58_RS02035.
- cis-13-docosenoyl-CoA + Water <=> Coenzyme A + docosenoic acid (C22:1) + proton in the cytoplasm. RE3239, encoded by HK58_RS02035 or WP_004151123.1.